FNEB7-bin-4 (celawson87/reverseEcology): Citrate cycle (TCA cycle)
Organism: an organism or community that the file does not name
9 reactions and 8 genes.
The model file names no subsystems; reactions are grouped by the subsystem or pathway that their identifiers have in BiGG, VMH, KEGG or MetaCyc, so a group may be only a fragment of its pathway.

- ATP + CoA + Succinate <-> ADP + Phosphate + Succinyl-CoA in the cytosol. Succinate:CoA ligase (ADP-forming) (EC 6.2.1.5), encoded by FNEB7-bin-4_CDS_3233 and FNEB7-bin-4_CDS_3234.
- L-Malate <-> H2O + Fumarate in the cytosol. S malate hydro lyase fumarate forming (EC 4.2.1.2), encoded by FNEB7-bin-4_CDS_3895.
- NADP + Isocitrate <-> NADPH + H+ + Oxalosuccinate in the cytosol. Isocitrate:NADP+ oxidoreductase (decarboxylating) (EC 1.1.1.42), encoded by FNEB7-bin-4_CDS_3243.
- H+ + Oxalosuccinate -> CO2 + 2-Oxoglutarate in the cytosol. oxalosuccinate carboxy lyase 2 oxoglutarate forming (EC 1.1.1.42, 4.1.1.-), encoded by FNEB7-bin-4_CDS_3243.
- 2-Oxoglutarate + TPP + H+ -> CO2 + 3-Carboxy-1-hydroxypropyl-ThPP in the cytosol. 2-Oxoglutarate:Thiamin diphosphate 2-oxidoreductase(decarboxylating (EC 1.2.4.2), encoded by FNEB7-bin-4_CDS_5200.
- Lipoamide + 3-Carboxy-1-hydroxypropyl-ThPP <-> TPP + S-Succinyldihydrolipoamide in the cytosol. 3-Carboxy-1-hydroxypropyl-ThPP:lipoamde (EC 1.2.4.2), encoded by FNEB7-bin-4_CDS_5200.
- Isocitrate <-> H2O + cis-Aconitate in the cytosol. isocitrate hydro lyase cis aconitate forming (EC 4.2.1.3), encoded by FNEB7-bin-4_CDS_4486 and FNEB7-bin-4_CDS_4486.
- Citrate <-> H2O + cis-Aconitate in the cytosol. citrate hydro lyase cis aconitate forming (EC 4.2.1.3, 4.2.1.4), encoded by FNEB7-bin-4_CDS_4486 and FNEB7-bin-4_CDS_4486.
- H2O + Acetyl-CoA + Oxaloacetate -> CoA + H+ + Citrate in the cytosol. acetyl CoA oxaloacetate C acetyltransferase thioester hydrolysing (EC 2.3.3.1, 2.3.3.16, 2.3.3.3), encoded by FNEB7-bin-4_CDS_3971 or FNEB7-bin-4_CDS_4245.

Genes: FNEB7-bin-4_CDS_3243, FNEB7-bin-4_CDS_5200, FNEB7-bin-4_CDS_3233, FNEB7-bin-4_CDS_3234, FNEB7-bin-4_CDS_3895, FNEB7-bin-4_CDS_4486, FNEB7-bin-4_CDS_3971, FNEB7-bin-4_CDS_4245